One subsystem of 644 (emmaatlls/git_repository_emma), a genome-scale metabolic model of an organism or community that the file does not name: 11 reactions and 10 genes.
The model file names no subsystems; reactions are grouped by the subsystem or pathway that their identifiers have in BiGG, VMH, KEGG or MetaCyc, so a group may be only a fragment of its pathway.

reaction | equation | compartment | EC | gene rule | PMID
3-deoxy -D-manno-octulosonic -acid 8-phosphate synthase | D-Arabinose 5-phosphate + H2O + Phosphoenolpyruvate -> 3-Deoxy-D-manno-octulosonate 8-phosphate + Phosphate | cytosol | 2.5.1.55 | JMCDPC_02180 | -
3-deoxy-manno-octulosonate-8-phosphatase | H2O + 3-Deoxy-D-manno-octulosonate 8-phosphate -> 3-Deoxy-D-manno-2-octulosonate + Phosphate | cytosol | 3.1.3.45 | JMCDPC_00345 | -
3-deoxy-manno-octulosonate cytidylyltransferase | CTP + 3-Deoxy-D-manno-2-octulosonate -> CMP-3-deoxy-D-manno-octulosonate + Diphosphate | cytosol | 2.7.7.38 | JMCDPC_03140 | -
3-deoxy-D-manno-octulosonic acid transferase | CMP-3-deoxy-D-manno-octulosonate + 2,3,2'3'-Tetrakis(beta-hydroxymyristoyl)-D-glucosaminyl-1,6-beta-D-glucosamine 1,4'-bisphosphate -> CMP + H+ + KDO-lipid IV(A) | cytosol | 2.4.99.12 | - | -
3-deoxy-D-manno-octulosonic acid transferase | CMP-3-deoxy-D-manno-octulosonate + KDO-lipid IV(A) -> CMP + H+ + KDO(2)-lipid IV(A) | cytosol | 2.4.99.13 | - | -
UDP-N-acetylglucosamine acyltransferase | (R)-3-Hydroxytetradecanoyl-[acyl-carrier protein] + UDP-N-acetyl-D-glucosamine <-> Acyl carrier protein + UDP-3-O-(3-hydroxytetradecanoyl)-N-acetylglucosamine | cytosol | 2.3.1.129 | JMCDPC_02367 or (JMCDPC_02367 and JMCDPC_03938) | -
UDP-3-O-acetylglucosamine deacetylase | H2O + UDP-3-O-(3-hydroxytetradecanoyl)-N-acetylglucosamine -> Acetate + UDP-3-O-(3-hydroxytetradecanoyl)-D-glucosamine | cytosol | 3.5.1.108 | JMCDPC_01246 | -
UDP-3-O-(3-hydroxymyristoyl)glucosamine acyltransferase | (R)-3-Hydroxytetradecanoyl-[acyl-carrier protein] + UDP-3-O-(3-hydroxytetradecanoyl)-D-glucosamine -> Acyl carrier protein + H+ + UDP-2,3-bis(3-hydroxytetradecanoyl)glucosamine | cytosol | 2.3.1.191 | JMCDPC_02365 | -
Lipid A disaccaride synthase | 2,3-Bis(3-hydroxytetradecanoyl)-beta-D-glucosaminyl 1-phosphate + UDP-2,3-bis(3-hydroxytetradecanoyl)glucosamine -> H+ + Lipid A Disaccharide + UDP | cytosol | 2.4.1.182 | JMCDPC_02368 | -
Tetraacyldisaccharide 4'kinase | ATP + Lipid A Disaccharide -> ADP + H+ + 2,3,2'3'-Tetrakis(beta-hydroxymyristoyl)-D-glucosaminyl-1,6-beta-D-glucosamine 1,4'-bisphosphate | cytosol | 2.7.1.130 | JMCDPC_03138 | -
UDP-sugar hydrolase | H2O + UDP-2,3-bis(3-hydroxytetradecanoyl)glucosamine -> 2 H+ + 2,3-Bis(3-hydroxytetradecanoyl)-beta-D-glucosaminyl 1-phosphate + UMP | cytosol | 3.6.1.54 | JMCDPC_03820 | -

Genes: JMCDPC_03140, JMCDPC_00345, JMCDPC_02180, JMCDPC_02368, JMCDPC_03138, JMCDPC_02365, JMCDPC_02367, JMCDPC_03938, JMCDPC_01246, JMCDPC_03820

Subsystem: Lipopolysaccharide Biosynthesis / Recycling